A KEGG organism pathway
Organism: Capnocytophaga sp. H2931 (Prokaryotes > Bacteria > Bacteroidota > Capnocytophaga)
Derived from the reference map by orthology, which does not show that the pathway is active here.

[Reaction sequence 1]
Step 1: Pyruvate => (S)-2-Acetolactate. (S)-2-Acetolactate + CO2 <=> 2 Pyruvate (R00226, EC 2.2.1.6). Catalysed by acetolactate synthase I/II/III large subunit: ilvB (CGC52_01315); acetolactate synthase I/III small subunit: ilvN (CGC52_01310).
Step 2: (S)-2-Acetolactate <=> 3-Hydroxy-3-methyl-2-oxobutanoic acid (R05071, EC 1.1.1.86). Catalysed by ketol-acid reductoisomerase: CGC52_01305.
Step 3: 3-Hydroxy-3-methyl-2-oxobutanoic acid <=> (R)-2,3-Dihydroxy-3-methylbutanoate. (R)-2,3-Dihydroxy-3-methylbutanoate + NADP+ <=> 3-Hydroxy-3-methyl-2-oxobutanoic acid + NADPH + H+ (R04440, EC 1.1.1.86). Catalysed by ketol-acid reductoisomerase: CGC52_01305.
- Alternative to steps 2-3: (S)-2-Acetolactate => (R)-2,3-Dihydroxy-3-methylbutanoate. (R)-2,3-Dihydroxy-3-methylbutanoate + NADP+ <=> (S)-2-Acetolactate + NADPH + H+ (R04439, EC 1.1.1.86). Catalysed by ketol-acid reductoisomerase: CGC52_01305.
Step 4: (R)-2,3-Dihydroxy-3-methylbutanoate => 3-Methyl-2-oxobutanoic acid. (R)-2,3-Dihydroxy-3-methylbutanoate <=> 3-Methyl-2-oxobutanoic acid + H2O (R04441, EC 4.2.1.9). Catalysed by dihydroxy-acid dehydratase: ilvD (CGC52_01325).
Step 5: 3-Methyl-2-oxobutanoic acid => L-Valine. L-Valine + 2-Oxoglutarate <=> 3-Methyl-2-oxobutanoic acid + L-Glutamate (R01214, EC 2.6.1.42). Catalysed by branched-chain amino acid aminotransferase: CGC52_09835, CGC52_10450.
Step 6: New starting compound: 2-Oxobutanoate => (S)-2-Aceto-2-hydroxybutanoate. Pyruvate + 2-Oxobutanoate <=> (S)-2-Aceto-2-hydroxybutanoate + CO2 (R08648, EC 2.2.1.6). Catalysed by acetolactate synthase I/II/III large subunit: ilvB; acetolactate synthase I/III small subunit: ilvN.
Step 7: (S)-2-Aceto-2-hydroxybutanoate <=> (R)-3-Hydroxy-3-methyl-2-oxopentanoate (R05069, EC 1.1.1.86). Catalysed by ketol-acid reductoisomerase: CGC52_01305.
Step 8: (R)-3-Hydroxy-3-methyl-2-oxopentanoate <=> (R)-2,3-Dihydroxy-3-methylpentanoate. (R)-2,3-Dihydroxy-3-methylpentanoate + NADP+ <=> (R)-3-Hydroxy-3-methyl-2-oxopentanoate + NADPH + H+ (R05068, EC 1.1.1.86). Catalysed by ketol-acid reductoisomerase: CGC52_01305.
Step 9: (R)-2,3-Dihydroxy-3-methylpentanoate => (S)-3-Methyl-2-oxopentanoic acid. (R)-2,3-Dihydroxy-3-methylpentanoate <=> (S)-3-Methyl-2-oxopentanoic acid + H2O (R05070, EC 4.2.1.9). Catalysed by dihydroxy-acid dehydratase: ilvD.
Step 10: (S)-3-Methyl-2-oxopentanoic acid => L-Isoleucine. L-Isoleucine + 2-Oxoglutarate <=> (S)-3-Methyl-2-oxopentanoic acid + L-Glutamate (R02199, EC 2.6.1.42). Catalysed by branched-chain amino acid aminotransferase: CGC52_09835, CGC52_10450.

[Further reactions]
- L-Threonine => 2-Oxobutanoate. L-Threonine <=> 2-Oxobutanoate + Ammonia (R00996, EC 4.3.1.19). Catalysed by threonine dehydratase: CGC52_01300.
- L-Leucine <=> 4-Methyl-2-oxopentanoate. L-Leucine + 2-Oxoglutarate <=> 4-Methyl-2-oxopentanoate + L-Glutamate (R01090, EC 2.6.1.42). Catalysed by branched-chain amino acid aminotransferase: CGC52_09835, CGC52_10450.

The pathway described above: Valine, leucine and isoleucine biosynthesis - Capnocytophaga sp. H2931
KEGG pathway capq00290
Class: Metabolism > Amino acid metabolism

[Modules complete in this genome]
- Valine/isoleucine biosynthesis, pyruvate => valine / 2-oxobutanoate => isoleucine (M00019)
- Isoleucine biosynthesis, threonine => 2-oxobutanoate => isoleucine (M00570)
